Cardiolipin Biosynthesis CL(18:1(9Z)/16:1(9Z)/20:4(5Z,8Z,11Z,14Z)/18:1(11Z)) (SMP0094406, PW095427)

Organism: Rattus norvegicus
Category: Metabolic

Summary
Cardiolipin (CL) is an important component of the inner mitochondrial membrane where it constitutes about 20% of the total lipid composition. It is essential for the optimal function of numerous enzymes that are involved in mitochondrial energy metabolism (Wikipedia). Cardiolipin biosynthesis occurs mainly in the mitochondria, but there also exists an alternative synthesis route for CDP-diacylglycerol that takes place in the endoplasmic reticulum. This second route may supplement this pathway. All membrane-localized enzymes are coloured dark green in the image. First, dihydroxyacetone phosphate (or glycerone phosphate) from glycolysis is used by the cytosolic enzyme glycerol-3-phosphate dehydrogenase [NAD(+)] to synthesize sn-glycerol 3-phosphate. Second, the mitochondrial outer membrane enzyme glycerol-3-phosphate acyltransferase esterifies an acyl-group to the sn-1 position of sn-glycerol 3-phosphate to form 1-acyl-sn-glycerol 3-phosphate (lysophosphatidic acid or LPA). Third, the enzyme 1-acyl-sn-glycerol-3-phosphate acyltransferase converts LPA into phosphatidic acid (PA or 1,2-diacyl-sn-glycerol 3-phosphate) by esterifying an acyl-group to the sn-2 position of the glycerol backbone. PA is then transferred to the inner mitochondrial membrane to continue cardiolipin synthesis. Fourth, magnesium-dependent phosphatidate cytidylyltransferase catalyzes the conversion of PA into CDP-diacylglycerol. Fifth, CDP-diacylglycerol--glycerol-3-phosphate 3-phosphatidyltransferase synthesizes phosphatidylglycerophosphate (PGP). Sixth, phosphatidylglycerophosphatase and protein-tyrosine phosphatase dephosphorylates PGP to form phosphatidylglycerol (PG). Last, cardiolipin synthase catalyzes the synthesis of cardiolipin by transferring a phosphatidyl group from a second CDP-diacylglycerol to PG. It requires a divalent metal cation cofactor.

Reactions
1. NADH + Dihydroxyacetone phosphate + Hydrogen Ion => NAD + Glycerol 3-phosphate; enzyme: Glycerol-3-phosphate dehydrogenase [NAD(+)], cytoplasmic (Gpd1l)
2. Oleoyl-CoA + Glycerol 3-phosphate => Coenzyme A + LPA(18:1(9Z)/0:0); enzyme: Glycerol-3-phosphate acyltransferase 2, mitochondrial (Gpat2)
3. LPA(18:1(9Z)/0:0) + Palmitoleyl-CoA => Coenzyme A + PA(18:1(9Z)/16:1(9Z)); enzyme: 1-acylglycerol-3-phosphate O-acyltransferase 1
4. Transport: PA(18:1(9Z)/16:1(9Z)) [Mitochondrial Outer Membrane] => PA(18:1(9Z)/16:1(9Z)) [Mitochondrial Inner Membrane]
5. PA(18:1(9Z)/16:1(9Z)) + Cytidine triphosphate => CDP-DG(18:1(9Z)/16:1(9Z)) + Pyrophosphate; enzyme: Phosphatidate cytidylyltransferase (Cds2); EC 2.7.7.41
6. CDP-DG(18:1(9Z)/16:1(9Z)) + Glycerol 3-phosphate => Cytidine monophosphate + PGP(18:1(9Z)/16:1(9Z)); enzyme: CDP-diacylglycerol--glycerol-3-phosphate 3-phosphatidyltransferase (Pgs1); EC 2.7.8.5
7. PGP(18:1(9Z)/16:1(9Z)) + Water => PG(18:1(9Z)/16:1(9Z)) + Phosphate; enzyme: Phosphatidylglycerophosphatase and protein-tyrosine phosphatase 1 (Ptpmt1)
8. CDP-DG(20:4(5Z,8Z,11Z,14Z)/18:1(11Z)) + PG(18:1(9Z)/16:1(9Z)) => Cytidine monophosphate + CL(18:1(9Z)/16:1(9Z)/20:4(5Z,8Z,11Z,14Z)/18:1(11Z)); enzyme: Cardiolipin synthase (CMP-forming) (Crls1)

Linked pathways
Glycolysis via Dihydroxyacetone phosphate

Proteins
Phosphatidate cytidylyltransferase (Cds2, G3V8W2); Phosphatidylglycerophosphatase and protein-tyrosine phosphatase 1 (Ptpmt1, G3V7B6); CDP-diacylglycerol--glycerol-3-phosphate 3-phosphatidyltransferase (Pgs1, D4A5W8); Cardiolipin synthase (CMP-forming) (Crls1, Q5U2V5); Glycerol-3-phosphate dehydrogenase [NAD(+)] (Gpd1l, D3ZAP9); Glycerol-3-phosphate acyltransferase 2, mitochondrial (Gpat2, D3ZI76); 1-acylglycerol-3-phosphate O-acyltransferase 1

Metabolites
CDP-DG(18:1(9Z)/16:1(9Z)); CDP-DG(20:4(5Z,8Z,11Z,14Z)/18:1(11Z)); CL(18:1(9Z)/16:1(9Z)/20:4(5Z,8Z,11Z,14Z)/18:1(11Z)); Coenzyme A; Cytidine monophosphate; Cytidine triphosphate; Dihydroxyacetone phosphate; Glycerol 3-phosphate; Hydrogen Ion; LPA(18:1(9Z)/0:0); NAD; NADH; Oleoyl-CoA; PA(18:1(9Z)/16:1(9Z)); PG(18:1(9Z)/16:1(9Z)); PGP(18:1(9Z)/16:1(9Z)); Palmitoleyl-CoA; Phosphate; Pyrophosphate; Water